One subsystem of Generated by homology with MetaCyc database (JunGeng/Microbiota-D3), a genome-scale metabolic model of an organism or community that the file does not name: 4 reactions and 4 genes.

- 3-hydroxypropanoyl-CoA ⇌ acryloyl-CoA + H2O in the system. 3-hydroxypropionyl-CoA dehydratase;D-specific acryloyl-CoA hydratase (EC 4.2.1.116), encoded by YP_007822843.1. Rhea 26518; KEGG R03045.
- ATP + hydrogencarbonate + propanoyl-CoA ⇌ ADP + (S)-methylmalonyl-CoA + H+ + phosphate in the system. propionyl-CoA carboxylase;propionyl CoA carboxylase (EC 6.4.1.3), encoded by YP_007825074.1. Rhea 23723; KEGG R01859.
- acetyl-CoA + a [BCCP dimer]-N6-carboxybiotinyl-L-lysine → malonyl-CoA + a [BCCP dimer]-N6-biotinyl-L-lysine in the system. acetyl-CoA carboxyltransferase;acetyl-CoA carboxylase;acetyl-CoA carboxytransferase;acetyl/propionyl-coa carboxylase alpha chain;Biotin carboxylase;acetyl CoA carboxytransferase (EC 2.1.3.15), encoded by YP_007824161.1.
- ATP + hydrogencarbonate + a [BCCP dimer]-N6-biotinyl-L-lysine → ADP + H+ + phosphate + a [BCCP dimer]-N6-carboxybiotinyl-L-lysine in the system. biotin carboxylase;Biotin carboxylase (EC 6.3.4.14), encoded by YP_007824160.1. Rhea 13502; KEGG R04385.

Genes: YP_007824161.1, YP_007824160.1, YP_007822843.1, YP_007825074.1

Subsystem: 3-hydroxypropanoate cycle